One subsystem of BiGGr 562_22334, a genome-scale metabolic model of Escherichia coli (genome 562.22334): 132 reactions and 98 genes.
The model file names no subsystems; reactions are grouped by the subsystem or pathway that their identifiers have in BiGG, VMH, KEGG or MetaCyc, so a group may be only a fragment of its pathway.

- N-Acetylmuramate [extracellular space] → N-Acetylmuramate [periplasm]. N-acetylmuramate transport via diffusion (extracellular to periplasm), encoded by ECAIKINI_03580 or ECAIKINI_04315 or ECAIKINI_00187 or ECAIKINI_01074.
- N-Acetylmuramate [periplasm] + phosphonatoenolpyruvate [cytosol] → N-acetyl-beta-muramate 6-phosphate [cytosol] + pyruvate [cytosol]. N-acetylmuramate transport via PEP:Pyr PTS (periplasm), encoded by ECAIKINI_01259 and ECAIKINI_01258 and ECAIKINI_01257 and ECAIKINI_01270.
- nitrate [periplasm] + ubiquinol-8 [cytosol] → H2O [periplasm] + nitrite [periplasm] + ubiquinone-8 [cytosol]. Nitrate reductase (Ubiquinol-8), encoded by ECAIKINI_01063 and ECAIKINI_01060 and ECAIKINI_01062 and ECAIKINI_01064 and ECAIKINI_01061.
- 2 hydron [periplasm] + 3 menaquinol-8 [cytosol] + nitrite [periplasm] → 2 H2O [periplasm] + 3 menaquinone-8 [cytosol] + ammonium [periplasm]. Nitrite Reductase (Menaquinole-8, periplasm), encoded by ECAIKINI_03023 and ECAIKINI_03024 and ECAIKINI_03025 and ECAIKINI_03026.
- Periplasmic protein disulfide isomerase I (reduced) [periplasm] + menaquinone-8 [cytosol] → Periplasmic protein disulfide isomerase I (oxidized) [periplasm] + menaquinol-8 [cytosol]. DsbA protein reoxidation reaction (anaerobic), encoded by ECAIKINI_04590 and ECAIKINI_02794.
- 2 hydron [cytosol] + menaquinol-8 [cytosol] + nitrate [cytosol] → H2O [cytosol] + 2 hydron [periplasm] + menaquinone-8 [cytosol] + nitrite [cytosol]. Nitrate reductase (Menaquinol-8) (periplasm), encoded by (ECAIKINI_00275 and ECAIKINI_00276 and ECAIKINI_00274 and ECAIKINI_00273) or (ECAIKINI_04641 and ECAIKINI_04644 and ECAIKINI_04643 and ECAIKINI_04642).
- hydron [periplasm] + thymidine [periplasm] ⇌ hydron [cytosol] + thymidine [cytosol]. thymidine transport in via proton symport (periplasm), encoded by ECAIKINI_01247.
- adenosine [periplasm] + hydron [periplasm] ⇌ adenosine [cytosol] + hydron [cytosol]. adenosine transport in via proton symport (periplasm), encoded by ECAIKINI_01247.
- cytidine [periplasm] + hydron [periplasm] ⇌ cytidine [cytosol] + hydron [cytosol]. cytidine transport in via proton symport (periplasm), encoded by ECAIKINI_01247.
- 2 hydron [cytosol] + nitrate [cytosol] + ubiquinol-8 [cytosol] → H2O [cytosol] + 2 hydron [periplasm] + nitrite [cytosol] + ubiquinone-8 [cytosol]. Nitrate reductase (Ubiquinol-8) (periplasm), encoded by (ECAIKINI_00275 and ECAIKINI_00276 and ECAIKINI_00274 and ECAIKINI_00273) or (ECAIKINI_04641 and ECAIKINI_04644 and ECAIKINI_04643 and ECAIKINI_04642).
- Coprogen [extracellular space] + hydron [periplasm] → Coprogen [periplasm] + hydron [cytosol]. Coprogen transport via ton system (extracellular), encoded by ECAIKINI_04476 and ECAIKINI_00009 and ECAIKINI_01896 and ECAIKINI_01897.
- ATP(4-) [cytosol] + Coprogen [periplasm] + H2O [cytosol] → ADP(3-) [cytosol] + Coprogen [cytosol] + hydron [cytosol] + phosphate [cytosol]. Coprogen transport via ABC system (periplasm), encoded by ECAIKINI_03481 and ECAIKINI_03483 and ECAIKINI_03482.
- Fe-enterobactin [extracellular space] + hydron [periplasm] → Fe-enterobactin [periplasm] + hydron [cytosol]. Fe-enterobactin transport via ton system (extracellular), encoded by ECAIKINI_03928 and ECAIKINI_00009 and ECAIKINI_01896 and ECAIKINI_01897.
- ATP(4-) [cytosol] + Fe-enterobactin [periplasm] + H2O [cytosol] → ADP(3-) [cytosol] + Fe-enterobactin [cytosol] + hydron [cytosol] + phosphate [cytosol]. Fe-enterobactin transport via ABC system (periplasm), encoded by ECAIKINI_03934 and ECAIKINI_03937 and ECAIKINI_03935 and ECAIKINI_03933.
- Ferroxamine minus Fe(3) [periplasm] + hydron [periplasm] → Ferroxamine minus Fe(3) [extracellular space] + hydron [cytosol]. Ferroxamine (minus Fe3) secretion (to extracellular), no gene assigned.
- Fe(III)hydoxamate, unloaded [periplasm] + hydron [periplasm] → Fe(III)hydoxamate, unloaded [extracellular space] + hydron [cytosol]. Fe(III)hydroxamate unloaded secretion (extracellular), no gene assigned.
- Ferroxamine minus Fe(3) [cytosol] + hydron [periplasm] → Ferroxamine minus Fe(3) [periplasm] + hydron [cytosol]. Ferroxamine (minus Fe3) secretion (to periplasm), no gene assigned.
- Ferrichrome minus Fe(III) [cytosol] + hydron [periplasm] → Ferrichrome minus Fe(III) [periplasm] + hydron [cytosol]. Ferrichrome (minus Fe) secretion (to periplasm), no gene assigned.
- Ferrichrome minus Fe(III) [periplasm] + hydron [periplasm] → Ferrichrome minus Fe(III) [extracellular space] + hydron [cytosol]. Ferrichrome (minus Fe) secretion (to extracellular), no gene assigned.
- 2 hydron [periplasm] + nitrite [periplasm] + 3 ubiquinol-8 [cytosol] → 2 H2O [periplasm] + ammonium [periplasm] + 3 ubiquinone-8 [cytosol]. Nitrite Reductase (Ubiquinole-8, periplasm), encoded by ECAIKINI_03023 and ECAIKINI_03024 and ECAIKINI_03025 and ECAIKINI_03026.
- N-Acetyl-D-glucosamine(anhydrous)N-Acetylmuramyl-tripeptide [periplasm] + hydron [periplasm] → N-Acetyl-D-glucosamine(anhydrous)N-Acetylmuramyl-tripeptide [cytosol] + hydron [cytosol]. GlcNAc-anhMurNAc tripeptide transport in via proton symport (periplasm), encoded by ECAIKINI_03784.
- N-Acetyl-D-glucosamine(anhydrous)N-Acetylmuramyl-tetrapeptide [periplasm] + hydron [periplasm] → N-Acetyl-D-glucosamine(anhydrous)N-Acetylmuramyl-tetrapeptide [cytosol] + hydron [cytosol]. GlcNAc-anhMurNAc tetrapeptide transport in via proton symport (periplasm), encoded by ECAIKINI_03784.
- N-Acetyl-D-glucosamine(anhydrous)N-Acetylmuramic acid [periplasm] + hydron [periplasm] → N-Acetyl-D-glucosamine(anhydrous)N-Acetylmuramic acid [cytosol] + hydron [cytosol]. GlcNAc-anhMurNAc transport in via proton symport (periplasm), encoded by ECAIKINI_03784.
- Coprogen unloaded (no Fe(III)) [cytosol] + hydron [periplasm] → Coprogen unloaded (no Fe(III)) [periplasm] + hydron [cytosol]. Coprogen unloaded secretion, no gene assigned.
- Coprogen unloaded (no Fe(III)) [periplasm] + hydron [periplasm] → Coprogen unloaded (no Fe(III)) [extracellular space] + hydron [cytosol]. Coprogen unloaded secretion (extracellular), no gene assigned.
- Aerobactin [extracellular space] + hydron [periplasm] → Aerobactin [periplasm] + hydron [cytosol]. Aerobactin transport via ton system (extracellular), no gene assigned.
- Aerobactin [periplasm] + ATP(4-) [cytosol] + H2O [cytosol] → ADP(3-) [cytosol] + Aerobactin [cytosol] + hydron [cytosol] + phosphate [cytosol]. Aerobactin transport via ABC system (periplasm), encoded by ECAIKINI_03481 and ECAIKINI_03483 and ECAIKINI_03482.
- Fe(III)hydoxamate, unloaded [cytosol] + hydron [periplasm] → Fe(III)hydoxamate, unloaded [periplasm] + hydron [cytosol]. Fe(III)hydroxamate unloaded secretion, no gene assigned.
- Ferric 2,3-dihydroxybenzoylserine [extracellular space] + hydron [periplasm] → Ferric 2,3-dihydroxybenzoylserine [periplasm] + hydron [cytosol]. Ferric 2,3-dihydroxybenzoylserine transport via ton system (extracellular), encoded by (ECAIKINI_00009 and ECAIKINI_01896 and ECAIKINI_01897 and ECAIKINI_04189) or (ECAIKINI_00009 and ECAIKINI_01896 and ECAIKINI_01897 and ECAIKINI_01014).
- 2,3-diaminopropionate [periplasm] + hydron [periplasm] → 2,3-diaminopropionate [cytosol] + hydron [cytosol]. 2,3-diaminopropionate transport in via proton symport, no gene assigned.
- Fusidic acid [periplasm] + hydron [periplasm] → Fusidic acid [extracellular space] + hydron [cytosol]. Fusidic acid transport via TolC system, encoded by (ECAIKINI_03813 and ECAIKINI_01928 and ECAIKINI_03812) or (ECAIKINI_03813 and ECAIKINI_01928 and ECAIKINI_01303).
- Fusidic acid [extracellular space] ⇌ Fusidic acid [periplasm]. Fusidic acid transport via diffusion (extracellular to periplasm), encoded by ECAIKINI_01074 or ECAIKINI_04315 or ECAIKINI_00187 or ECAIKINI_03580.
- hydron [periplasm] + 3H-indole [periplasm] → hydron [cytosol] + 3H-indole [cytosol]. Indole transport via proton symport, irreversible (periplasm), encoded by ECAIKINI_02044.
- hydron [periplasm] + 1-O-methyl-Beta-D-glucuronate [periplasm] → hydron [cytosol] + 1-O-methyl-Beta-D-glucuronate [cytosol]. 1-O-methyl-Beta-D-glucuronate transport via proton symport (periplasm), encoded by ECAIKINI_00436.
- Fe(III)dicitrate [extracellular space] + hydron [periplasm] → Fe(III)dicitrate [periplasm] + hydron [cytosol]. Ferric-dicitrate transport via ton system (extracellular), encoded by GAP.
- ATP(4-) [cytosol] + Fe(III)dicitrate [periplasm] + H2O [cytosol] → ADP(3-) [cytosol] + 2 citrate(3-) [cytosol] + iron(3+) [cytosol] + hydron [cytosol] + phosphate [cytosol]. Iron transport from ferric-dicitrate via ABC system (periplasm), encoded by GAP.
- Ferrichrome [extracellular space] + hydron [periplasm] → Ferrichrome [periplasm] + hydron [cytosol]. Ferrichrome transport via ton system (extracellular), encoded by GAP.
- ATP(4-) [cytosol] + Ferrichrome [periplasm] + H2O [cytosol] → ADP(3-) [cytosol] + Ferrichrome [cytosol] + hydron [cytosol] + phosphate [cytosol]. Ferrichrome transport via ABC system (periplasm), encoded by ECAIKINI_03483 and ECAIKINI_03482 and ECAIKINI_03481.
- Fe(III)hydroxamate [extracellular space] + hydron [periplasm] → Fe(III)hydroxamate [periplasm] + hydron [cytosol]. Fe(III)hydroxamine transport via ton system (extracellular), encoded by GAP.
- ATP(4-) [cytosol] + Fe(III)hydroxamate [periplasm] + H2O [cytosol] → ADP(3-) [cytosol] + Fe(III)hydroxamate [cytosol] + hydron [cytosol] + phosphate [cytosol]. Ferric-dicitrate transport via ABC system (periplasm), encoded by ECAIKINI_03481 and ECAIKINI_03482 and ECAIKINI_03483.
- Generic ferrioxamine-Fe-III [extracellular space] + hydron [periplasm] → Generic ferrioxamine-Fe-III [periplasm] + hydron [cytosol]. Ferroxamine transport via ton system (extracellular), encoded by GAP.
- ATP(4-) [cytosol] + Generic ferrioxamine-Fe-III [periplasm] + H2O [cytosol] → ADP(3-) [cytosol] + Generic ferrioxamine-Fe-III [cytosol] + hydron [cytosol] + phosphate [cytosol]. Ferroxamine transport via ABC system (periplasm), encoded by ECAIKINI_03482 and ECAIKINI_03483 and ECAIKINI_03481.
- menaquinol-8 [cytosol] + nitrate [periplasm] → H2O [periplasm] + menaquinone-8 [cytosol] + nitrite [periplasm]. Nitrate reductase (Menaquinol-8) (periplasm), encoded by ECAIKINI_01064 and ECAIKINI_01061 and ECAIKINI_01060.
- L-ascorbic acid [periplasm] + phosphonatoenolpyruvate [cytosol] → L-ascorbate-6-phosphate [cytosol] + pyruvate [cytosol]. L-ascorbate transport via PEP:Pyr PTS (periplasm), encoded by ECAIKINI_03152 and ECAIKINI_03150 and ECAIKINI_01257 and ECAIKINI_01258 and ECAIKINI_03151.
- Maltotriose [extracellular space] → Maltotriose [periplasm]. Maltotriose transport via diffusion (extracellular to periplasm) irreversible, encoded by ECAIKINI_02989.
- ATP(4-) [cytosol] + H2O [cytosol] + Maltotriose [periplasm] → ADP(3-) [cytosol] + hydron [cytosol] + Maltotriose [cytosol] + phosphate [cytosol]. Maltotriose transport via ABC system (periplasm), encoded by ECAIKINI_02987 and ECAIKINI_02988 and ECAIKINI_02986 and ECAIKINI_02985.
- Maltotetraose [extracellular space] → Maltotetraose [periplasm]. MaltotetraoseMaltotriose transport via diffusion (extracellular to periplasm) irreversible, encoded by ECAIKINI_02989.
- ATP(4-) [cytosol] + H2O [cytosol] + Maltotetraose [periplasm] → ADP(3-) [cytosol] + hydron [cytosol] + Maltotetraose [cytosol] + phosphate [cytosol]. Maltotetraose transport via ABC system (periplasm), encoded by ECAIKINI_02986 and ECAIKINI_02985 and ECAIKINI_02987 and ECAIKINI_02988.
- Maltopentaose [extracellular space] → Maltopentaose [periplasm]. MaltopentaoseMaltotriose transport via diffusion (extracellular to periplasm) irreversible, encoded by ECAIKINI_02989.
- ATP(4-) [cytosol] + H2O [cytosol] + Maltopentaose [periplasm] → ADP(3-) [cytosol] + hydron [cytosol] + Maltopentaose [cytosol] + phosphate [cytosol]. Maltopentaose transport via ABC system (periplasm), encoded by ECAIKINI_02988 and ECAIKINI_02985 and ECAIKINI_02986 and ECAIKINI_02987.
- Thiosulfate [extracellular space] ⇌ Thiosulfate [periplasm]. Thiosulfate transport via diffusion (extracellular to periplasm), encoded by ECAIKINI_03580 or ECAIKINI_04315 or ECAIKINI_00187 or ECAIKINI_01074.
- ATP(4-) [cytosol] + H2O [cytosol] + Thiosulfate [periplasm] → ADP(3-) [cytosol] + hydron [cytosol] + phosphate [cytosol] + Thiosulfate [cytosol]. Thiosulfate transport via ABC system (periplasm), encoded by (ECAIKINI_01264 and ECAIKINI_01263 and ECAIKINI_01265 and ECAIKINI_02858) or (ECAIKINI_01263 and ECAIKINI_01266 and ECAIKINI_01265 and ECAIKINI_01264).
- ATP(4-) [cytosol] + H2O [cytosol] + Cold adapted KDO(2)-lipid (A) [cytosol] → ADP(3-) [cytosol] + hydron [cytosol] + Cold adapted KDO(2)-lipid (A) [periplasm] + phosphate [cytosol]. Lipid (cold) A transport via ABC system (periplasm), encoded by ECAIKINI_04300.
- ATP(4-) [cytosol] + H2O [cytosol] + Cold adapted KDO(2)-lipid (A) [periplasm] → ADP(3-) [cytosol] + hydron [cytosol] + Cold adapted KDO(2)-lipid (A) [extracellular space] + phosphate [cytosol]. Cold lipid A transport via ABC system (periplasm to extracellular), encoded by ECAIKINI_03213 and ECAIKINI_03212 and ECAIKINI_02082 and ECAIKINI_02084 and ECAIKINI_02083 and ECAIKINI_03383 and ECAIKINI_03986.
- D-Methionine [extracellular space] ⇌ D-Methionine [periplasm]. D-methionine transport via diffusion (extracellular to periplasm), encoded by ECAIKINI_03580 or ECAIKINI_04315 or ECAIKINI_00187 or ECAIKINI_01074.
- ATP(4-) [cytosol] + H2O [cytosol] + D-Methionine [periplasm] → ADP(3-) [cytosol] + hydron [cytosol] + D-Methionine [cytosol] + phosphate [cytosol]. D-methionine transport via ABC system (periplasm), encoded by ECAIKINI_03528 and ECAIKINI_03529 and ECAIKINI_03527.
- 1,4-alpha-D-glucan [extracellular space] → 1,4-alpha-D-glucan [periplasm]. 1,4-alpha-D-glucan transport via diffusion (extracellular to periplasm) irreversible, encoded by ECAIKINI_02989.
- 1,4-alpha-D-glucan [periplasm] + ATP(4-) [cytosol] + H2O [cytosol] → 1,4-alpha-D-glucan [cytosol] + ADP(3-) [cytosol] + hydron [cytosol] + phosphate [cytosol]. 1,4-alpha-D-glucan transport via ABC system (periplasm), encoded by ECAIKINI_02985 and ECAIKINI_02987 and ECAIKINI_02988 and ECAIKINI_02986.
- L-alanine-D-glutamate-meso-2,6-diaminoheptanedioate-D-alanine [extracellular space] ⇌ L-alanine-D-glutamate-meso-2,6-diaminoheptanedioate-D-alanine [periplasm]. LalaDgluMdapDala (pentapeptide) transport via diffusion (extracellular to periplasm), encoded by ECAIKINI_03580 or ECAIKINI_04315 or ECAIKINI_00187 or ECAIKINI_01074.
- L-alanine-D-glutamate-meso-2,6-diaminoheptanedioate-D-alanine [periplasm] + ATP(4-) [cytosol] + H2O [cytosol] → L-alanine-D-glutamate-meso-2,6-diaminoheptanedioate-D-alanine [cytosol] + ADP(3-) [cytosol] + hydron [cytosol] + phosphate [cytosol]. Tetrapeptide (LalaDgluMdapDala) transport via ABC system (periplasm), encoded by ECAIKINI_01037 and ECAIKINI_01040 and ECAIKINI_01038 and ECAIKINI_01039.
- L-alanine-D-glutamate-meso-2,6-diaminoheptanedioate [extracellular space] ⇌ L-alanine-D-glutamate-meso-2,6-diaminoheptanedioate [periplasm]. LalaDgluMdap (tripeptide) transport via diffusion (extracellular to periplasm), encoded by ECAIKINI_03580 or ECAIKINI_04315 or ECAIKINI_00187 or ECAIKINI_01074.
- L-alanine-D-glutamate-meso-2,6-diaminoheptanedioate [periplasm] + ATP(4-) [cytosol] + H2O [cytosol] → L-alanine-D-glutamate-meso-2,6-diaminoheptanedioate [cytosol] + ADP(3-) [cytosol] + hydron [cytosol] + phosphate [cytosol]. Tripeptide (LalaDgluMdap) transport via ABC system (periplasm), encoded by (ECAIKINI_00002 and ECAIKINI_00004 and ECAIKINI_00001 and ECAIKINI_00104 and ECAIKINI_00003) or (ECAIKINI_01037 and ECAIKINI_01040 and ECAIKINI_01038 and ECAIKINI_01039).
- N-Acetyl-D-glucosamine(anhydrous)N-Acetylmuramic acid [extracellular space] ⇌ N-Acetyl-D-glucosamine(anhydrous)N-Acetylmuramic acid [periplasm]. GlcNAc-anhMurNAc transport via diffusion (extracellular to periplasm), encoded by ECAIKINI_03580 or ECAIKINI_04315 or ECAIKINI_00187 or ECAIKINI_01074.
- Undecaprenyl phosphate-4-amino-4-deoxy-L-arabinose [cytosol] → Undecaprenyl phosphate-4-amino-4-deoxy-L-arabinose [periplasm]. Transport (cytoplasm to periplasm), encoded by ECAIKINI_01112 and ECAIKINI_01111.
- 2-Acyl-sn-glycero-3-phosphoethanolamine (n-C12:0) [periplasm] → 2-Acyl-sn-glycero-3-phosphoethanolamine (n-C12:0) [cytosol]. 2-Acyl-sn-glycero-3-phosphoethanolamine (n-C12:0) transporter via facilitated diffusion (periplasm), encoded by ECAIKINI_01664.
- 2-dodecanoyl-sn-glycerol 3-phosphate [periplasm] → 2-dodecanoyl-sn-glycerol 3-phosphate [cytosol]. 2-Acyl-sn-glycero-3-phosphatidate (n-C12:0) transporter via facilitated diffusion (periplasm), encoded by ECAIKINI_01664.
- 2-Acyl-sn-glycero-3-phosphoglycerol (n-C18:0) [periplasm] → 2-Acyl-sn-glycero-3-phosphoglycerol (n-C18:0) [cytosol]. 2-Acyl-sn-glycero-3-phosphoglycerol (n-C18:0) transporter via facilitated diffusion (periplasm), encoded by ECAIKINI_01664.
- 2-Acyl-sn-glycero-3-phosphoglycerol (n-C14:1) [periplasm] → 2-Acyl-sn-glycero-3-phosphoglycerol (n-C14:1) [cytosol]. 2-Acyl-sn-glycero-3-phosphoglycerol (n-C14:1) transporter via facilitated diffusion (periplasm), encoded by ECAIKINI_01664.
- 2-Acyl-sn-glycero-3-phosphoglycerol (n-C16:1) [periplasm] → 2-Acyl-sn-glycero-3-phosphoglycerol (n-C16:1) [cytosol]. 2-Acyl-sn-glycero-3-phosphoglycerol (n-C16:1) transporter via facilitated diffusion (periplasm), encoded by ECAIKINI_01664.
- 2-Acyl-sn-glycero-3-phosphoglycerol (n-C18:1) [periplasm] → 2-Acyl-sn-glycero-3-phosphoglycerol (n-C18:1) [cytosol]. 2-Acyl-sn-glycero-3-phosphoglycerol (n-C18:1) transporter via facilitated diffusion (periplasm), encoded by ECAIKINI_01664.
- ATP(4-) [cytosol] + H2O [cytosol] + Phosphatidylglycerol (dihexadec-9-enoyl, n-C16:1) [cytosol] → ADP(3-) [cytosol] + hydron [cytosol] + Phosphatidylglycerol (dihexadec-9-enoyl, n-C16:1) [periplasm] + phosphate [cytosol]. Phosphatidylglycerol transport via ABC system (n-C16:1, periplasm), encoded by ECAIKINI_04300.
- ATP(4-) [cytosol] + H2O [cytosol] + Phosphatidylglycerophosphate (didodecanoyl, n-C12:0) [cytosol] → ADP(3-) [cytosol] + hydron [cytosol] + Phosphatidylglycerophosphate (didodecanoyl, n-C12:0) [periplasm] + phosphate [cytosol]. Phosphatidylglycerophosphate transport via ABC system (n-C12:0, periplasm), encoded by ECAIKINI_04300.
- ATP(4-) [cytosol] + H2O [cytosol] + Phosphatidylglycerophosphate (dihexadec-9-enoyl, n-C16:1) [cytosol] → ADP(3-) [cytosol] + hydron [cytosol] + Phosphatidylglycerophosphate (dihexadec-9-enoyl, n-C16:1) [periplasm] + phosphate [cytosol]. Phosphatidylglycerophosphate transport via ABC system (n-C16:1, periplasm), encoded by ECAIKINI_04300.
- ATP(4-) [cytosol] + H2O [cytosol] + Phosphatidylglycerophosphate (dioctadec-11-enoyl, n-C18:1) [cytosol] → ADP(3-) [cytosol] + hydron [cytosol] + Phosphatidylglycerophosphate (dioctadec-11-enoyl, n-C18:1) [periplasm] + phosphate [cytosol]. Phosphatidylglycerophosphate transport via ABC system (n-C18:1, periplasm), encoded by ECAIKINI_04300.
- ATP(4-) [cytosol] + H2O [cytosol] + 1,2-didodecanoyl-sn-glycerol 3-phosphate [cytosol] → ADP(3-) [cytosol] + hydron [cytosol] + 1,2-didodecanoyl-sn-glycerol 3-phosphate [periplasm] + phosphate [cytosol]. Phosphatidate transport via ABC system (n-C12:0, periplasm), encoded by ECAIKINI_04300.
- ATP(4-) [cytosol] + H2O [cytosol] + 1,2-dioctadec-11-enoyl-sn-glycerol 3-phosphate [cytosol] → ADP(3-) [cytosol] + hydron [cytosol] + 1,2-dioctadec-11-enoyl-sn-glycerol 3-phosphate [periplasm] + phosphate [cytosol]. Phosphatidate transport via ABC system (n-C18:1, periplasm), encoded by ECAIKINI_04300.
- 2-Acyl-sn-glycero-3-phosphoglycerol (n-C14:0) [periplasm] → 2-Acyl-sn-glycero-3-phosphoglycerol (n-C14:0) [cytosol]. 2-Acyl-sn-glycero-3-phosphoglycerol (n-C14:0) transporter via facilitated diffusion (periplasm), encoded by ECAIKINI_01664.
- 2-Acyl-sn-glycero-3-phosphoglycerol (n-C16:0) [periplasm] → 2-Acyl-sn-glycero-3-phosphoglycerol (n-C16:0) [cytosol]. 2-Acyl-sn-glycero-3-phosphoglycerol (n-C16:0) transporter via facilitated diffusion (periplasm), encoded by ECAIKINI_01664.
- ATP(4-) [cytosol] + H2O [cytosol] + Phosphatidylglycerol (dihexadecanoyl, n-C16:0) [cytosol] → ADP(3-) [cytosol] + hydron [cytosol] + Phosphatidylglycerol (dihexadecanoyl, n-C16:0) [periplasm] + phosphate [cytosol]. Phosphatidylglycerol transport via ABC system (n-C16:0, periplasm), encoded by ECAIKINI_04300.
- ATP(4-) [cytosol] + H2O [cytosol] + Phosphatidylglycerophosphate (ditetradecanoyl, n-C14:0) [cytosol] → ADP(3-) [cytosol] + hydron [cytosol] + Phosphatidylglycerophosphate (ditetradecanoyl, n-C14:0) [periplasm] + phosphate [cytosol]. Phosphatidylglycerophosphate transport via ABC system (n-C14:0, periplasm), encoded by ECAIKINI_04300.
- Maltohexaose [extracellular space] → Maltohexaose [periplasm]. Maltohexaose transport via diffusion (extracellular to periplasm) irreversible, encoded by ECAIKINI_02989.
- ATP(4-) [cytosol] + H2O [cytosol] + Maltohexaose [periplasm] → ADP(3-) [cytosol] + hydron [cytosol] + Maltohexaose [cytosol] + phosphate [cytosol]. Maltohexaose transport via ABC system (periplasm), encoded by ECAIKINI_02987 and ECAIKINI_02985 and ECAIKINI_02986 and ECAIKINI_02988.
- 2,3-diaminopropionate [extracellular space] ⇌ 2,3-diaminopropionate [periplasm]. 2,3-diaminopropionate transport via diffusion, encoded by ECAIKINI_03580 or ECAIKINI_04315 or ECAIKINI_00187 or ECAIKINI_01074.
- 2 undecaprenyldiphospho-N-acetyl-(N-acetylglucosaminyl)muramoyl-L-alanyl-D-gamma-glutamyl-meso-2,6-diaminopimeloyl-D-alanyl-D-alanine(4-) [cytosol] → 2 hydron [cytosol] + Two linked disacharide pentapeptide murein units (uncrosslinked, middle of chain) [periplasm] + 2 ditrans,polycis-undecaprenyl diphosphate(3-) [cytosol]. Murein polymerizing transglycosylase, encoded by (ECAIKINI_04444 and ECAIKINI_03419 and ECAIKINI_02091) or (ECAIKINI_02263 and ECAIKINI_04444 and ECAIKINI_03419) or (ECAIKINI_01357 and ECAIKINI_04444 and ECAIKINI_03419) or (ECAIKINI_03479 and ECAIKINI_04444 and ECAIKINI_03419).
- Two linked disacharide pentapeptide murein units (uncrosslinked, middle of chain) [periplasm] + undecaprenyldiphospho-N-acetyl-(N-acetylglucosaminyl)muramoyl-L-alanyl-D-gamma-glutamyl-meso-2,6-diaminopimeloyl-D-alanyl-D-alanine(4-) [cytosol] → hydron [cytosol] + Three linked disacharide pentapeptide murein units (uncrosslinked, middle of chain) [periplasm] + ditrans,polycis-undecaprenyl diphosphate(3-) [cytosol]. Murein polymerizing transglycosylase 2 (three linked units), encoded by (ECAIKINI_03479 and ECAIKINI_04444 and ECAIKINI_03419) or (ECAIKINI_04444 and ECAIKINI_03419 and ECAIKINI_02091) or (ECAIKINI_02263 and ECAIKINI_04444 and ECAIKINI_03419) or (ECAIKINI_01357 and ECAIKINI_04444 and ECAIKINI_03419).
- D-glucopyranose [extracellular space] ⇌ D-glucopyranose [periplasm]. glucose transport via diffusion (extracellular to periplasm), encoded by ECAIKINI_03580 or ECAIKINI_04315 or ECAIKINI_00187 or ECAIKINI_01074.
- ATP(4-) [cytosol] + Core oligosaccharide lipid A [cytosol] + H2O [cytosol] → ADP(3-) [cytosol] + Core oligosaccharide lipid A [periplasm] + hydron [cytosol] + phosphate [cytosol]. Core oligosaccharide lipid A transport via ABC system (periplasm), encoded by ECAIKINI_04300.
- ATP(4-) [cytosol] + Core oligosaccharide lipid A [periplasm] + H2O [cytosol] → ADP(3-) [cytosol] + Core oligosaccharide lipid A [extracellular space] + hydron [cytosol] + phosphate [cytosol]. Core oligosaccharide lipid A transport via ABC system (periplasm to extracellular), encoded by ECAIKINI_03986 and ECAIKINI_02083 and ECAIKINI_03213 and ECAIKINI_02084 and ECAIKINI_02082 and ECAIKINI_03383 and ECAIKINI_03212.
- ATP(4-) [cytosol] + H2O [cytosol] + Phosphatidylethanolamine (ditetradec-7-enoyl, n-C14:1) [cytosol] → ADP(3-) [cytosol] + hydron [cytosol] + Phosphatidylethanolamine (ditetradec-7-enoyl, n-C14:1) [periplasm] + phosphate [cytosol]. Phosphatidylethanolamine transport via ABC system (n-C14:1, periplasm), encoded by ECAIKINI_04300.
- ATP(4-) [cytosol] + H2O [cytosol] + Phosphatidylethanolamine (dihexadec-9enoyl, n-C16:1) [cytosol] → ADP(3-) [cytosol] + hydron [cytosol] + Phosphatidylethanolamine (dihexadec-9enoyl, n-C16:1) [periplasm] + phosphate [cytosol]. Phosphatidylethanolamine transport via ABC system (n-C16:1, periplasm), encoded by ECAIKINI_04300.
- ATP(4-) [cytosol] + H2O [cytosol] + Phosphatidylglycerol (ditetradecanoyl, n-C14:0) [cytosol] → ADP(3-) [cytosol] + hydron [cytosol] + Phosphatidylglycerol (ditetradecanoyl, n-C14:0) [periplasm] + phosphate [cytosol]. Phosphatidylglycerol transport via ABC system (n-C14:0, periplasm), encoded by ECAIKINI_04300.
- ATP(4-) [cytosol] + H2O [cytosol] + Phosphatidylglycerol (ditetradec-7-enoyl, n-C14:1) [cytosol] → ADP(3-) [cytosol] + hydron [cytosol] + Phosphatidylglycerol (ditetradec-7-enoyl, n-C14:1) [periplasm] + phosphate [cytosol]. Phosphatidylglycerol transport via ABC system (n-C14:1, periplasm), encoded by ECAIKINI_04300.
- ATP(4-) [cytosol] + H2O [cytosol] + Phosphatidylglycerol (dioctadecanoyl, n-C18:0) [cytosol] → ADP(3-) [cytosol] + hydron [cytosol] + Phosphatidylglycerol (dioctadecanoyl, n-C18:0) [periplasm] + phosphate [cytosol]. Phosphatidylglycerol transport via ABC system (n-C18:0, periplasm), encoded by ECAIKINI_04300.
- ATP(4-) [cytosol] + H2O [cytosol] + Phosphatidylglycerol (dioctadec-11-enoyl, n-C18:1) [cytosol] → ADP(3-) [cytosol] + hydron [cytosol] + Phosphatidylglycerol (dioctadec-11-enoyl, n-C18:1) [periplasm] + phosphate [cytosol]. Phosphatidylglycerol transport via ABC system (n-C18:1, periplasm), encoded by ECAIKINI_04300.
- ATP(4-) [cytosol] + H2O [cytosol] + Phosphatidylglycerophosphate (ditetradec-7-enoyl, n-C14:1) [cytosol] → ADP(3-) [cytosol] + hydron [cytosol] + Phosphatidylglycerophosphate (ditetradec-7-enoyl, n-C14:1) [periplasm] + phosphate [cytosol]. Phosphatidylglycerophosphate transport via ABC system (n-C14:1, periplasm), encoded by ECAIKINI_04300.
- ATP(4-) [cytosol] + H2O [cytosol] + Phosphatidylglycerophosphate (dihexadecanoyl, n-C16:0) [cytosol] → ADP(3-) [cytosol] + hydron [cytosol] + Phosphatidylglycerophosphate (dihexadecanoyl, n-C16:0) [periplasm] + phosphate [cytosol]. Phosphatidylglycerophosphate transport via ABC system (n-C16:0, periplasm), encoded by ECAIKINI_04300.
- ATP(4-) [cytosol] + H2O [cytosol] + Phosphatidylglycerophosphate (dioctadecanoyl, n-C18:0) [cytosol] → ADP(3-) [cytosol] + hydron [cytosol] + Phosphatidylglycerophosphate (dioctadecanoyl, n-C18:0) [periplasm] + phosphate [cytosol]. Phosphatidylglycerophosphate transport via ABC system (n-C18:0, periplasm), encoded by ECAIKINI_04300.
- ATP(4-) [cytosol] + H2O [cytosol] + Phosphatidylglycerol (didodecanoyl, n-C12:0) [cytosol] → ADP(3-) [cytosol] + hydron [cytosol] + Phosphatidylglycerol (didodecanoyl, n-C12:0) [periplasm] + phosphate [cytosol]. Phosphatidylglycerol transport via ABC system (n-C12:0, periplasm), encoded by ECAIKINI_04300.
- ATP(4-) [cytosol] + H2O [cytosol] + Phosphatidylethanolamine (ditetradecanoyl, n-C14:0) [cytosol] → ADP(3-) [cytosol] + hydron [cytosol] + Phosphatidylethanolamine (ditetradecanoyl, n-C14:0) [periplasm] + phosphate [cytosol]. Phosphatidylethanolamine transport via ABC system (n-C14:0, periplasm), encoded by ECAIKINI_04300.
- 2-Acyl-sn-glycero-3-phosphoethanolamine (n-C14:1) [periplasm] → 2-Acyl-sn-glycero-3-phosphoethanolamine (n-C14:1) [cytosol]. 2-Acyl-sn-glycero-3-phosphoethanolamine (n-C14:1) transporter via facilitated diffusion (periplasm), encoded by ECAIKINI_01664.
- 2-Acyl-sn-glycero-3-phosphoethanolamine (n-C16:1) [periplasm] → 2-Acyl-sn-glycero-3-phosphoethanolamine (n-C16:1) [cytosol]. 2-Acyl-sn-glycero-3-phosphoethanolamine (n-C16:1) transporter via facilitated diffusion (periplasm), encoded by ECAIKINI_01664.
- 2-hexadec-9-enoyl-sn-glycerol 3-phosphate [periplasm] → 2-hexadec-9-enoyl-sn-glycerol 3-phosphate [cytosol]. 2-Acyl-sn-glycero-3-phosphatidate (n-C16:1) transporter via facilitated diffusion (periplasm), encoded by ECAIKINI_01664.
- 2-octadec-11-enoyl-sn-glycerol 3-phosphate [periplasm] → 2-octadec-11-enoyl-sn-glycerol 3-phosphate [cytosol]. 2-Acyl-sn-glycero-3-phosphatidate (n-C18:1) transporter via facilitated diffusion (periplasm), encoded by ECAIKINI_01664.
- 2-Acyl-sn-glycero-3-phosphoglycerol (n-C12:0) [periplasm] → 2-Acyl-sn-glycero-3-phosphoglycerol (n-C12:0) [cytosol]. 2-Acyl-sn-glycero-3-phosphoglycerol (n-C12:0) transporter via facilitated diffusion (periplasm), encoded by ECAIKINI_01664.
- ATP(4-) [cytosol] + H2O [cytosol] + 1,2-ditetradec-7-enoyl-sn-glycerol 3-phosphate [cytosol] → ADP(3-) [cytosol] + hydron [cytosol] + 1,2-ditetradec-7-enoyl-sn-glycerol 3-phosphate [periplasm] + phosphate [cytosol]. Phosphatidate transport via ABC system (n-C14:1, periplasm), encoded by ECAIKINI_04300.
- ATP(4-) [cytosol] + H2O [cytosol] + 1,2-dihexadec-9-enoyl-sn-glycerol 3-phosphate [cytosol] → ADP(3-) [cytosol] + hydron [cytosol] + 1,2-dihexadec-9-enoyl-sn-glycerol 3-phosphate [periplasm] + phosphate [cytosol]. Phosphatidate transport via ABC system (n-C16:1, periplasm), encoded by ECAIKINI_04300.
- ATP(4-) [cytosol] + H2O [cytosol] + 1,2-dioctadecanoyl-sn-glycerol 3-phosphate [cytosol] → ADP(3-) [cytosol] + hydron [cytosol] + 1,2-dioctadecanoyl-sn-glycerol 3-phosphate [periplasm] + phosphate [cytosol]. Phosphatidate transport via ABC system (n-C18:0, periplasm), encoded by ECAIKINI_04300.
- ATP(4-) [cytosol] + H2O [cytosol] + Phosphatidylethanolamine (didodecanoyl, n-C12:0) [cytosol] → ADP(3-) [cytosol] + hydron [cytosol] + Phosphatidylethanolamine (didodecanoyl, n-C12:0) [periplasm] + phosphate [cytosol]. Phosphatidylethanolamine transport via ABC system (n-C12:0, periplasm), encoded by ECAIKINI_04300.
- Periplasmic protein disulfide isomerase I (reduced) [periplasm] + ubiquinone-8 [cytosol] → Periplasmic protein disulfide isomerase I (oxidized) [periplasm] + ubiquinol-8 [cytosol]. DsbA protein reoxidation reaction (aerobic), encoded by ECAIKINI_04590 and ECAIKINI_02794.
- Protein disulfide isomerase II (oxidized) [periplasm] + Fused thiol:disulfide interchange protein (reduced) [cytosol] → Protein disulfide isomerase II (reduced) [periplasm] + Fused thiol:disulfide interchange protein (oxidized) [cytosol]. Thiol:disulfide reductase (DsbC), encoded by ECAIKINI_01766 and ECAIKINI_03093.
- 2-Acyl-sn-glycero-3-phosphoethanolamine (n-C18:1) [periplasm] → 2-Acyl-sn-glycero-3-phosphoethanolamine (n-C18:1) [cytosol]. 2-Acyl-sn-glycero-3-phosphoethanolamine (n-C18:1) transporter via facilitated diffusion (periplasm), encoded by ECAIKINI_01664.
- 2-tetradecanoyl-sn-glycerol 3-phosphate [periplasm] → 2-tetradecanoyl-sn-glycerol 3-phosphate [cytosol]. 2-Acyl-sn-glycero-3-phosphatidate (n-C14:0) transporter via facilitated diffusion (periplasm), encoded by ECAIKINI_01664.
- 2-hexadecanoyl-sn-glycerol 3-phosphate [periplasm] → 2-hexadecanoyl-sn-glycerol 3-phosphate [cytosol]. 2-Acyl-sn-glycero-3-phosphatidate (n-C16:0) transporter via facilitated diffusion (periplasm), encoded by ECAIKINI_01664.
- 2-octadecanoyl-sn-glycerol 3-phosphate [periplasm] → 2-octadecanoyl-sn-glycerol 3-phosphate [cytosol]. 2-Acyl-sn-glycero-3-phosphatidate (n-C18:0) transporter via facilitated diffusion (periplasm), encoded by ECAIKINI_01664.
- 2-tetradec-7-enoyl-sn-glycerol 3-phosphate [periplasm] → 2-tetradec-7-enoyl-sn-glycerol 3-phosphate [cytosol]. 2-Acyl-sn-glycero-3-phosphatidate (n-C14:1) transporter via facilitated diffusion (periplasm), encoded by ECAIKINI_01664.
- ATP(4-) [cytosol] + H2O [cytosol] + Phosphatidylethanolamine (dioctadec-11-enoyl, n-C18:1) [cytosol] → ADP(3-) [cytosol] + hydron [cytosol] + Phosphatidylethanolamine (dioctadec-11-enoyl, n-C18:1) [periplasm] + phosphate [cytosol]. Phosphatidylethanolamine transport via ABC system (n-C18:1, periplasm), encoded by ECAIKINI_04300.
- Fused thiol:disulfide interchange protein (reduced) [cytosol] + Periplasmic disulfide isomerase/thiol-disulphide oxidase (oxidized) [periplasm] → Fused thiol:disulfide interchange protein (oxidized) [cytosol] + Periplasmic disulfide isomerase/thiol-disulphide oxidase (reduced) [periplasm]. Thiol:disulfide reductase (DsbG), encoded by ECAIKINI_03950 and ECAIKINI_03093.
- 4-Amino-4-deoxy-L-arabinose modified core oligosaccharide lipid A [periplasm] + ATP(4-) [cytosol] + H2O [cytosol] → 4-Amino-4-deoxy-L-arabinose modified core oligosaccharide lipid A [extracellular space] + ADP(3-) [cytosol] + hydron [cytosol] + phosphate [cytosol]. Arabinose modified core oligosaccharide lipid A transport via ABC system (periplasm to extracellular), encoded by ECAIKINI_03213 and ECAIKINI_03212 and ECAIKINI_02082 and ECAIKINI_02084 and ECAIKINI_02083 and ECAIKINI_03383 and ECAIKINI_03986.
- ATP(4-) [cytosol] + (enterobacterial common antigen)x4 core oligosaccharide lipid A [periplasm] + H2O [cytosol] → ADP(3-) [cytosol] + (enterobacterial common antigen)x4 core oligosaccharide lipid A [extracellular space] + hydron [cytosol] + phosphate [cytosol]. Enterobacterial common antigen (x4) core oligosaccharide lipid A transport via ABC system (periplasm to extracellular), encoded by ECAIKINI_03213 and ECAIKINI_03212 and ECAIKINI_02082 and ECAIKINI_02084 and ECAIKINI_02083 and ECAIKINI_03383 and ECAIKINI_03986.
- ATP(4-) [cytosol] + Core oligosaccharide lipid A diphosphate [periplasm] + H2O [cytosol] → ADP(3-) [cytosol] + Core oligosaccharide lipid A diphosphate [extracellular space] + hydron [cytosol] + phosphate [cytosol]. Core oligosaccharide lipid A diphosphate transport via ABC system (periplasm to extracellular), encoded by ECAIKINI_03213 and ECAIKINI_03212 and ECAIKINI_02082 and ECAIKINI_02084 and ECAIKINI_02083 and ECAIKINI_03383 and ECAIKINI_03986.
- ATP(4-) [cytosol] + 2-3-dihydroxybenzoylserine trimer-Fe-III [periplasm] + H2O [cytosol] → ADP(3-) [cytosol] + 2-3-dihydroxybenzoylserine trimer-Fe-III [cytosol] + hydron [cytosol] + phosphate [cytosol]. 23dhbsz3 Fe III transport via ABC system periplasm, encoded by ECAIKINI_03933 and ECAIKINI_03934 and ECAIKINI_03935 and ECAIKINI_03937.
- FAD [cytosol] → FAD [periplasm]. FAD transporter, periplasm, encoded by ECAIKINI_00808.
- FAD [periplasm] ⇌ FAD [extracellular space]. FAD transport, outer membrane, encoded by ECAIKINI_03580 or ECAIKINI_01074 or ECAIKINI_00187 or ECAIKINI_04315.
- 1-O-methyl-Beta-D-glucuronate [extracellular space] ⇌ 1-O-methyl-Beta-D-glucuronate [periplasm]. 1-O-methyl-Beta-D-glucuronate via diffusion (extracellular), encoded by ECAIKINI_00187 or ECAIKINI_03580 or ECAIKINI_01074 or ECAIKINI_04315.
- FMN [cytosol] → FMN [periplasm]. FMN transporter, periplasm, encoded by ECAIKINI_00808.
- FMN [periplasm] ⇌ FMN [extracellular space]. FMN transport, outer membrane, encoded by ECAIKINI_04315 or ECAIKINI_03580 or ECAIKINI_01074 or ECAIKINI_00187.
- manganese(2+) [cytosol] → manganese(2+) [periplasm]. manganese transport in via permease (no H+), encoded by ECAIKINI_00650.
- ATP(4-) [cytosol] + H2O [cytosol] + (O16 antigen)x4 core oligosaccharide lipid A [periplasm] → ADP(3-) [cytosol] + hydron [cytosol] + (O16 antigen)x4 core oligosaccharide lipid A [extracellular space] + phosphate [cytosol]. O16 antigen (x4) core oligosaccharide lipid A transport via ABC system (periplasm to extracellular), encoded by ECAIKINI_03213 and ECAIKINI_03212 and ECAIKINI_02082 and ECAIKINI_02084 and ECAIKINI_02083 and ECAIKINI_03383 and ECAIKINI_03986.
- ATP(4-) [cytosol] + Phosphoethanolamine KDO(2)-lipid (A) [periplasm] + H2O [cytosol] → ADP(3-) [cytosol] + Phosphoethanolamine KDO(2)-lipid (A) [extracellular space] + hydron [cytosol] + phosphate [cytosol]. Phosphoethanolamine lipid A transport via ABC system (periplasm to extracellular), encoded by ECAIKINI_03213 and ECAIKINI_03212 and ECAIKINI_02082 and ECAIKINI_02084 and ECAIKINI_02083 and ECAIKINI_03383 and ECAIKINI_03986.
- O16 antigen undecaprenyl diphosphate [cytosol] → O16 antigen undecaprenyl diphosphate [periplasm]. O16 antigen (flippase, cytoplasm to periplasm), encoded by GAP.
- Poly-?-1,6-N-acetyl-D-glucosamine [cytosol] → Poly-?-1,6-N-acetyl-D-glucosamine [periplasm]. Transport of poly-?-1,6-N-acetyl-D-glucosamine (poly-?-1,6-N-acetyl-D-glucosamine synthase), encoded by GAP.
- 1' Phosphoethanolamin lipidIVa [periplasm] → Periplasmic lipid A binding protein [periplasm] + 1' Phosphoethanolamin lipidIVa [extracellular space]. Phosphoethanolamine lipid IVa transport via vector periplasm to extracellular, encoded by ECAIKINI_00216.

Genes: ECAIKINI_03580, ECAIKINI_04315, ECAIKINI_00187, ECAIKINI_01074, ECAIKINI_01264, ECAIKINI_01263, ECAIKINI_01265, ECAIKINI_02858, ECAIKINI_01266, ECAIKINI_01063, ECAIKINI_01060, ECAIKINI_01062, ECAIKINI_01064, ECAIKINI_01061, ECAIKINI_00275, ECAIKINI_00276, ECAIKINI_00274, ECAIKINI_00273, ECAIKINI_04641, ECAIKINI_04644, ECAIKINI_04643, ECAIKINI_04642, ECAIKINI_01247, ECAIKINI_03482, ECAIKINI_03483, ECAIKINI_03481, ECAIKINI_03934, ECAIKINI_03937, ECAIKINI_03935, ECAIKINI_03933, ECAIKINI_03152, ECAIKINI_03150, ECAIKINI_01257, ECAIKINI_01258, ECAIKINI_03151, ECAIKINI_04476, ECAIKINI_00009, ECAIKINI_01896, ECAIKINI_01897, ECAIKINI_03928, ECAIKINI_02989, ECAIKINI_04300, ECAIKINI_03023, ECAIKINI_03024, ECAIKINI_03025, ECAIKINI_03026, ECAIKINI_00002, ECAIKINI_00004, ECAIKINI_00001, ECAIKINI_00104, ECAIKINI_00003, ECAIKINI_01037, ECAIKINI_01040, ECAIKINI_01038, ECAIKINI_01039, ECAIKINI_03784, ECAIKINI_02987, ECAIKINI_02985, ECAIKINI_02986, ECAIKINI_02988, ECAIKINI_03528, ECAIKINI_03529, ECAIKINI_03527, ECAIKINI_01259, ECAIKINI_01270, ECAIKINI_01112, ECAIKINI_01111, ECAIKINI_01664, ECAIKINI_04189, ECAIKINI_01014, ECAIKINI_04444, ECAIKINI_03419, ECAIKINI_02091, ECAIKINI_02263, ECAIKINI_01357, ECAIKINI_03479, ECAIKINI_04590, ECAIKINI_02794, ECAIKINI_01766, ECAIKINI_03093, ECAIKINI_03950, ECAIKINI_03213, ECAIKINI_03212, ECAIKINI_02082, ECAIKINI_02084, ECAIKINI_02083, ECAIKINI_03383, ECAIKINI_03986, ECAIKINI_03813, ECAIKINI_01928, ECAIKINI_03812, ECAIKINI_01303, ECAIKINI_00808, ECAIKINI_02044, ECAIKINI_00436, ECAIKINI_00650, GAP, ECAIKINI_00216

Subsystem: Transport